Leaf187 (apachecolab/GEM-Generation-Pipeline): Terpenoid backbone biosynthesis
Organism: an organism or community that the file does not name
8 reactions and 8 genes.

1. 1-deoxy-D-xylulose 5-phosphate synthase, EC 2.2.1.7
   Glyceraldehyde 3-phosphate + H+ + Pyruvate -> CO_2 + 1-deoxy-D-xylulose 5-phosphate  (cytosol)
   Genes: WP_023467585.1

2. 1-deoxy-D-xylulose reductoisomerase, EC 1.1.1.267
   1-deoxy-D-xylulose 5-phosphate + H+ + NADPH -> 2-C-methyl-D-erythritol 4-phosphate + NADP+  (cytosol)
   Genes: WP_055968631.1

3. 2-C-methyl-D-erythritol 4-phosphate cytidylyltransferase, EC 2.7.7.60
   2-C-methyl-D-erythritol 4-phosphate + CTP + H+ -> 4-(cytidine 5'-diphospho)-2-C-methyl-D-erythritol + Diphosphate  (cytosol)
   Genes: WP_055966751.1

4. 4-(cytidine 5'-diphospho)-2-C-methyl-D-erythritol kinase, EC 2.7.1.148
   4-(cytidine 5'-diphospho)-2-C-methyl-D-erythritol + ATP -> 2-phospho-4-(cytidine 5'-diphospho)-2-C-methyl-D-erythritol + ADP + H+  (cytosol)
   Genes: WP_023466542.1

5. 2-C-methyl-D-erythritol 2,4-cyclodiphosphate synthase, EC 4.6.1.12
   2-phospho-4-(cytidine 5'-diphospho)-2-C-methyl-D-erythritol -> 2-C-methyl-D-erythritol 2,4-cyclodiphosphate + CMP  (cytosol)
   Genes: WP_029343079.1

6. 2C-methyl-D-erythritol 2,4 cyclodiphosphate dehydratase
   2-C-methyl-D-erythritol 2,4-cyclodiphosphate + NADH -> 1-hydroxy-2-methyl-2-(E)-butenyl 4-diphosphate + H_2O + NAD+  (cytosol)
   Genes: WP_023467533.1

7. 1-hydroxy-2-methyl-2-(E)-butenyl 4-diphosphate reductase (dmpp), EC 1.17.1.2
   1-hydroxy-2-methyl-2-(E)-butenyl 4-diphosphate + H+ + NADH -> Dimethylallyl diphosphate + H_2O + NAD+  (cytosol)
   Genes: WP_023467517.1 or WP_055968613.1

8. 1-hydroxy-2-methyl-2-(E)-butenyl 4-diphosphate reductase (ipdp), EC 1.17.1.2
   1-hydroxy-2-methyl-2-(E)-butenyl 4-diphosphate + H+ + NADH -> H_2O + Isopentenyl diphosphate + NAD+  (cytosol)
   Genes: WP_023467517.1 or WP_055968613.1

Genes: WP_023466542.1, WP_023467517.1, WP_055968613.1, WP_055968631.1, WP_023467585.1, WP_023467533.1, WP_029343079.1, WP_055966751.1